One subsystem of Path2Models BMID000000140332, a genome-scale metabolic model of Rhodopseudomonas palustris (strain BisB5): 2 reactions and 4 genes.
The model assigns no subsystems; reactions are grouped by the KEGG pathway of their KEGG reaction, so a group may be only a fragment of its pathway. Arrows are two-way because the pipeline did not curate directions.

1. L-tyrosine:2-oxoglutarate aminotransferase, EC 2.6.1.1, 2.6.1.5, 2.6.1.57, 2.6.1.9
   2-oxoglutarate + L-tyrosine zwitterion ⇌ 3-(4-hydroxyphenyl)pyruvate + L-glutamate  (intracellular)
   Genes: RPD_3925 or RPD_4101
   KEGG R00734

2. Prephenate:NAD+ oxidoreductase(decarboxylating), EC 1.3.1.12, 1.3.1.43, 1.3.1.52
   prephenate + NAD(+) ⇌ NADH(2-) + CO(2) + 3-(4-hydroxyphenyl)pyruvate  (intracellular)
   Genes: RPD_4102 or MetaCyc_GHDC_4170_MONOMER
   KEGG R01728

Subsystem: Novobiocin biosynthesis